One subsystem of AGORA2 Bacillus atrophaeus 1942, a genome-scale metabolic model of Bacillus atrophaeus 1942, version 2.01: 3 reactions and 3 genes.

- ATP + Dimethylallyl diphosphate + H+ <=> Isopentenyladenosine-5-triphosphate + Diphosphate in the cytosol. 2-Isopentenyl-diphosphate:ATP delta2-isopentenyltransferase, encoded by WP_003328546.1 or BATR1942_RS18270.
- ADP + Dimethylallyl diphosphate + H+ <=> Isopnetenyladenosine-5-diphosphate + Diphosphate in the cytosol. 2-Isopentenyl-diphosphate:ADP delta2-isopentenyltransferase, encoded by BATR1942_RS18270 or WP_003328546.1.
- 2-[(2R,5Z)-2-Carboxy-4-methylthiazol-5(2H)-ylidene]ethyl phosphate <=> 4-Methyl-5-[2-(phosphonooxy)ethyl]-1,3-thiazole-2-carboxylate in the cytosol. Thiazole tautomerase (TenI), encoded by 720555.4.713_3.peg.

Genes: WP_003328546.1, BATR1942_RS18270, 720555.4.713_3.peg

Subsystem: Zeatin biosynthesis